Pathway: Peptidoglycan biosynthesis - Xanthomonas citri subsp. citri UI6
KEGG pathway xcj00550
Organism: Xanthomonas citri subsp. citri UI6 (Prokaryotes > Bacteria > other Gammaproteobacteria > Xanthomonas)
Genes are placed on KEGG's reference pathway by orthology. The organism may not use every step.
Class: Metabolism > Glycan biosynthesis and metabolism

[Reactions]
* UDP-N-acetyl-alpha-D-glucosamine => UDP-N-acetyl-3-(1-carboxyvinyl)-D-glucosamine. Phosphoenolpyruvate + UDP-N-acetyl-alpha-D-glucosamine <=> UDP-N-acetyl-3-(1-carboxyvinyl)-D-glucosamine + Orthophosphate (R00660, EC 2.5.1.7). Catalysed by UDP-N-acetylglucosamine 1-carboxyvinyltransferase: J158_03129.
* UDP-N-acetyl-3-(1-carboxyvinyl)-D-glucosamine => UDP-N-acetylmuramate. UDP-N-acetylmuramate + NAD+ <=> UDP-N-acetyl-3-(1-carboxyvinyl)-D-glucosamine + NADH + H+ (R03191, EC 1.3.1.98). Catalysed by UDP-N-acetylmuramate dehydrogenase: J158_01948.
* UDP-N-acetylmuramate => UDP-N-acetylmuramoyl-L-alanine. ATP + UDP-N-acetylmuramate + L-Alanine <=> ADP + Orthophosphate + UDP-N-acetylmuramoyl-L-alanine (R03193, EC 6.3.2.8). Catalysed by UDP-N-acetylmuramate--alanine ligase: J158_00902.
* UDP-N-acetylmuramoyl-L-alanyl-gamma-D-glutamyl-L-lysine + D-Alanyl-D-alanine => UDPMurNAc(oyl-L-Ala-D-gamma-Glu-L-Lys-D-Ala-D-Ala). ATP + UDP-N-acetylmuramoyl-L-alanyl-gamma-D-glutamyl-L-lysine + D-Alanyl-D-alanine <=> ADP + Orthophosphate + UDPMurNAc(oyl-L-Ala-D-gamma-Glu-L-Lys-D-Ala-D-Ala) (R04573, EC 6.3.2.10). Catalysed by UDP-N-acetylmuramoyl-tripeptide--D-alanyl-D-alanine ligase: J158_00898.
* UDPMurNAc(oyl-L-Ala-D-gamma-Glu-L-Lys-D-Ala-D-Ala) + di-trans,poly-cis-Undecaprenyl phosphate => MurAc(oyl-L-Ala-D-gamma-Glu-L-Lys-D-Ala-D-Ala)-diphospho-undecaprenol. UDPMurNAc(oyl-L-Ala-D-gamma-Glu-L-Lys-D-Ala-D-Ala) + di-trans,poly-cis-Undecaprenyl phosphate <=> UMP + MurAc(oyl-L-Ala-D-gamma-Glu-L-Lys-D-Ala-D-Ala)-diphospho-undecaprenol (R05629, EC 2.7.8.13). Catalysed by phospho-N-acetylmuramoyl-pentapeptide-transferase: J158_00899.
* MurAc(oyl-L-Ala-D-gamma-Glu-L-Lys-D-Ala-D-Ala)-diphospho-undecaprenol => Undecaprenyl-diphospho-N-acetylmuramoyl-(N-acetylglucosamine)-L-alanyl-gamma-D-glutamyl-L-lysyl-D-alanyl-D-alanine. MurAc(oyl-L-Ala-D-gamma-Glu-L-Lys-D-Ala-D-Ala)-diphospho-undecaprenol + UDP-N-acetyl-alpha-D-glucosamine <=> Undecaprenyl-diphospho-N-acetylmuramoyl-(N-acetylglucosamine)-L-alanyl-gamma-D-glutamyl-L-lysyl-D-alanyl-D-alanine + UDP (R05662, EC 2.4.1.227). Catalysed by UDP-N-acetylglucosamine--N-acetylmuramyl-(pentapeptide) pyrophosphoryl-undecaprenol N-acetylglucosamine transferase: J158_00901.
* UDP-N-acetylmuramoyl-L-alanyl-D-glutamate => UDP-N-acetylmuramoyl-L-alanyl-gamma-D-glutamyl-meso-2,6-diaminopimelate. ATP + UDP-N-acetylmuramoyl-L-alanyl-D-glutamate + meso-2,6-Diaminoheptanedioate <=> ADP + Orthophosphate + UDP-N-acetylmuramoyl-L-alanyl-gamma-D-glutamyl-meso-2,6-diaminopimelate (R02788, EC 6.3.2.13). Catalysed by UDP-N-acetylmuramoyl-L-alanyl-D-glutamate--2,6-diaminopimelate ligase: J158_00897.
* UDP-N-acetylmuramoyl-L-alanyl-gamma-D-glutamyl-meso-2,6-diaminopimelate + D-Alanyl-D-alanine => UDP-N-acetylmuramoyl-L-alanyl-D-glutamyl-6-carboxy-L-lysyl-D-alanyl-D-alanine. ATP + UDP-N-acetylmuramoyl-L-alanyl-gamma-D-glutamyl-meso-2,6-diaminopimelate + D-Alanyl-D-alanine <=> ADP + Orthophosphate + UDP-N-acetylmuramoyl-L-alanyl-D-glutamyl-6-carboxy-L-lysyl-D-alanyl-D-alanine (R04617, EC 6.3.2.10). Catalysed by UDP-N-acetylmuramoyl-tripeptide--D-alanyl-D-alanine ligase: J158_00898.
* UDP-N-acetylmuramoyl-L-alanyl-D-glutamyl-6-carboxy-L-lysyl-D-alanyl-D-alanine + di-trans,poly-cis-Undecaprenyl phosphate => Undecaprenyl-diphospho-N-acetylmuramoyl-L-alanyl-D-glutamyl-meso-2,6-diaminopimeloyl-D-alanyl-D-alanine. UDP-N-acetylmuramoyl-L-alanyl-D-glutamyl-6-carboxy-L-lysyl-D-alanyl-D-alanine + di-trans,poly-cis-Undecaprenyl phosphate <=> UMP + Undecaprenyl-diphospho-N-acetylmuramoyl-L-alanyl-D-glutamyl-meso-2,6-diaminopimeloyl-D-alanyl-D-alanine (R05630, EC 2.7.8.13). Catalysed by phospho-N-acetylmuramoyl-pentapeptide-transferase: J158_00899.
* Undecaprenyl-diphospho-N-acetylmuramoyl-L-alanyl-D-glutamyl-meso-2,6-diaminopimeloyl-D-alanyl-D-alanine => Undecaprenyl-diphospho-N-acetylmuramoyl-(N-acetylglucosamine)-L-alanyl-D-glutamyl-meso-2,6-diaminopimeloyl-D-alanyl-D-alanine. Undecaprenyl-diphospho-N-acetylmuramoyl-L-alanyl-D-glutamyl-meso-2,6-diaminopimeloyl-D-alanyl-D-alanine + UDP-N-acetyl-alpha-D-glucosamine <=> Undecaprenyl-diphospho-N-acetylmuramoyl-(N-acetylglucosamine)-L-alanyl-D-glutamyl-meso-2,6-diaminopimeloyl-D-alanyl-D-alanine + UDP (R05032, EC 2.4.1.227). Catalysed by UDP-N-acetylglucosamine--N-acetylmuramyl-(pentapeptide) pyrophosphoryl-undecaprenol N-acetylglucosamine transferase: J158_00901.
* UDP-N-acetylmuramoyl-L-alanine => UDP-N-acetyl-alpha-D-muramoyl-L-alanyl-L-glutamate. ATP + UDP-N-acetylmuramoyl-L-alanine + L-Glutamate <=> ADP + Orthophosphate + UDP-N-acetyl-alpha-D-muramoyl-L-alanyl-L-glutamate (R12272, EC 6.3.2.53). Catalysed by UDP-N-acetylmuramoyl-L-alanine---L-glutamate ligase: J158_03072.
* UDP-N-acetyl-alpha-D-muramoyl-L-alanyl-L-glutamate => UDP-N-acetylmuramoyl-L-alanyl-D-glutamate. ATP + UDP-N-acetyl-alpha-D-muramoyl-L-alanyl-L-glutamate + H2O <=> AMP + Diphosphate + UDP-N-acetylmuramoyl-L-alanyl-D-glutamate (R12271, EC 5.1.1.23). Catalysed by UDP-N-acetyl-alpha-D-muramoyl-L-alanyl-L-glutamate epimerase: J158_03073.
* UDP-N-acetyl-3-(1-carboxyvinyl)-D-glucosamine => UDP-N-acetylmuramate. UDP-N-acetylmuramate + NADP+ <=> UDP-N-acetyl-3-(1-carboxyvinyl)-D-glucosamine + NADPH + H+ (R03192, EC 1.3.1.98). Catalysed by UDP-N-acetylmuramate dehydrogenase: J158_01948.
* D-Alanine <=> D-Alanyl-D-alanine. ATP + 2 D-Alanine <=> ADP + Orthophosphate + D-Alanyl-D-alanine (R01150, EC 6.3.2.4). Catalysed by D-alanine-D-alanine ligase: J158_00903.
* trans,trans-Farnesyl diphosphate => di-trans,poly-cis-Undecaprenyl diphosphate. trans,trans-Farnesyl diphosphate + 8 Isopentenyl diphosphate <=> di-trans,poly-cis-Undecaprenyl diphosphate + 8 Diphosphate (R06447, EC 2.5.1.31). Catalysed by undecaprenyl diphosphate synthase: J158_01559.
* di-trans,poly-cis-Undecaprenyl diphosphate => di-trans,poly-cis-Undecaprenyl phosphate. di-trans,poly-cis-Undecaprenyl diphosphate + H2O <=> di-trans,poly-cis-Undecaprenyl phosphate + Orthophosphate (R05627, EC 3.6.1.27). Catalysed by undecaprenyl-diphosphatase: J158_00318; undecaprenyl-diphosphatase: J158_01161.

[Other genes on the map]
* J158_03213: monofunctional biosynthetic peptidoglycan transglycosylase [K03814; EC 2.4.99.28]
* J158_03549: penicillin-binding protein, 1A family [K05366; EC 2.4.99.28, 3.4.16.4]
* J158_03271: penicillin-binding protein 1B [K05365; EC 2.4.99.28, 3.4.16.4]
* J158_01279: penicillin-binding protein 1C [K05367; EC 2.4.99.28]
* J158_00900: cell division-specific peptidoglycan biosynthesis regulator FtsW [K03588; EC 2.4.99.28]
* J158_00778: cell elongation-specific peptidoglycan biosynthesis regulator RodA [K05837; EC 2.4.99.28]
* J158_00777: peptidoglycan glycosyltransferase [K05515; EC 3.4.16.4]
* J158_00896: peptidoglycan synthetase FtsI [K03587; EC 3.4.16.4]
* J158_00782: penicillin-binding protein 6, Serine peptidase, MEROPS family S11 [K07258; EC 3.4.16.4]
* J158_01371: D-Ala-D-Ala carboxypeptidase, Metallo peptidase, MEROPS family M15B [K07260; EC 3.4.17.14]
